reconC (resendislab/Modeling_Heterogeneity_Cancer_Metabolism_MICOM): Squalene and cholesterol synthesis
Organism: Homo sapiens
6 reactions and 7 genes.

reaction | equation | compartment | EC | gene rule | PMID
Desmosterol reductase | H+ + NADPH(4-) + desmosterol → NADP(3-) + cholesterol | endoplasmic reticulum | - | DHCR24 [HGNC:2859] | 12121718, 17015489, 18216769, 6833883
Hydroxymethylglutaryl CoA reductase (ir) in cytosol | 2 H+ + 2 NADPH(4-) + (3S)-3-hydroxy-3-methylglutaryl-CoA → 2 NADP(3-) + coenzyme A(4-) + (R)-mevalonate | cytoplasm | - | HMGCR [HGNC:5006] | 17015489, 18216769, 6833883
mevalonate kinase (atp) cytosol | ATP(4-) + (R)-mevalonate → ADP(3-) + H+ + (R)-5-phosphonatomevalonate(3-) | cytoplasm | - | MVK [HGNC:7530] | 12121718, 17015489, 18216769, 6833883
phosphomevalonate kinase, cytosol | ATP(4-) + (R)-5-phosphonatomevalonate(3-) → ADP(3-) + (R)-5-diphosphomevalonic acid | cytoplasm | - | PMVK [HGNC:9141] | 12121718, 17015489, 18216769, 6833883
diphosphomevalonate decarboxylase, cytosol | ATP(4-) + (R)-5-diphosphomevalonic acid → ADP(3-) + phosphate + CO2 + isopentenyl diphosphate(3-) | cytoplasm | - | MVD [HGNC:7529] | 12121718, 17015489, 18216769, 6833883
isopentenyl-diphosphate D-isomerase | isopentenyl diphosphate(3-) ⇌ prenyl diphosphate(3-) | cytoplasm | 5.3.3.2 | IDI2 [HGNC:23487] or IDI1 [HGNC:5387] | 12121718, 17015489, 18216769, 6833883

Genes: MVD, DHCR24, HMGCR, IDI2, IDI1, MVK, PMVK